Boundary conditions - nonessential amino acids in Homo sapiens
Subsystem of S1SBMLmodel (MolecularBioinformatics/NAD-GSMM), a genome-scale metabolic model of Homo sapiens. It holds 11 reactions.

- <-> Glycine + H in the unknownCompartment1. GLYt2r glycine reversible transport via proton symport, no gene assigned.
- <-> H + L-Proline in the unknownCompartment1. PROt2r L-proline reversible transport via proton symport, no gene assigned.
- <-> L-Alanine + H in the unknownCompartment1. ALAt2r L-alanine reversible transport via proton symport, no gene assigned.
Boundary reactions, unknownCompartment1, both ways: L-Arginine; L-Aspartate; L-Cysteine; L-Serine; L-Tyrosine; L-Asparagine.
Boundary reactions, unknownCompartment1, leaves the system: L-Glutamate; L-Glutamine.